SRR9275458.asm1 (Gibbons-Lab/2021_microbiome_course_data): Exchange and demand reactions
Organism: an organism or community that the file does not name
230 reactions.

Boundary reactions, cytosol, leaves the system: 2-Octaprenyl-6-hydroxyphenol; P-Cresol; Lipoate (protein bound).

Boundary reactions, extracellular space, both ways: (R)-Propane-1,2-diol; (S)-Propane-1,2-diol; 1,4-alpha-D-glucan; 2,5-diketo-D-gluconate; 2-Dehydro-D-gluconate; N 2 methyl 3 5 dinitrophenyl 4 methyl 3 5 dinitroaniline; 2 methylpropanoic acid; 2-Phosphoglycolate; 3,4-Dihydroxybenzoate; N N bis 3 5 dinitrotolyl amine; 3 methylbutanoic acid; 4-Aminobutanoate; 4-Amino-5-hydroxymethyl-2-methylpyrimidine; 4-Hydroxy-benzyl alcohol; 4-Hydroxybenzoate; Trans 4 Hydroxy L proline; 5-Dehydro-D-gluconate; 5'-deoxyribose; L-alanine-L-glutamate; L-Cysteate; 3 Hydroxy 4Z decenic acid; 3 hydroxyoctanoic acid; 3 Hydroxytetradecanoic acid; D-Arabitol; L Arabinitol; Acetoacetate; Acetaldehyde; N-Acetyl-D-glucosamine; N-Acetyl-D-mannosamine; N-Acetylneuraminate; R Acetoin; Acetamide; Adenine; 2-Oxoglutarate; Beta-Alanine; Ala L asp L; Ala L glu L; D-Alanine; L-Alanine; D-Alanyl-D-alanine; N-Acetyl-D-glucosamine(anhydrous)N-Acetylmuramic acid; L-Arabinose; Arbutin; L-Arginine; L-Ascorbate; L-Asparagine; L-Aspartate; Biotin; Benzoate; Benzyl alcohol; Calcium; L-Carnosine; Cellobiose; Cys Gly; Choline; Choline sulfate; N,N'-diacetylchitobiose; Citrate; Chloride; CO2; Carbon monoxide; Coenzyme A; Co2+; Creatine cytosol; L-Carnitine; Copper; L-Cysteine; Dextrin; 4,5-dihydroxy-2,3-pentanedione; Diacetyl; Deoxyribose; 1-deoxy-D-xylulose; Enterochelin; Ethanolamine; Fe2+; Iron (Fe3+); Fe(III)dicitrate; Ferrypyoverdine P putida KT2440 specific; Fe-enterobactin; Folate; D-Fructose; L-fuculose; Sn-Glycero-3-phosphocholine; Sn-Glycero-3-phosphoethanolamine; Glycerophosphoglycerol; Sn-Glycero-3-phospho-1-inositol; Glycerophosphoserine; Beta D-Galactose; D-Galactose; Galactomannan(n=4 repeat units mannose, alpha-1,4 man); Galactomannan(n=6 repeat units mannose, alpha-1,4 man); Galactitol; D-Glucosamine; Glycolaldehyde; D-Glucose; Alpha D-glucose; D Gluconate; D-Gluconate; D-Glucarate; L-Glutamine; L-Glutamate; Beta-1,3/1,4-glucan (Barley, n=4, Glc beta1->3,4 Glc); Beta-1,3/1,4-glucan (Barley, n=6, Glc beta1->3,4 Glc); Glutarate; Gly asn L; Gly asp L; Glycine; Gly glu L; Gly pro L C7H12N2O3; D-Glyceraldehyde; Glycine betaine; Glycerol 3-phosphate; Glycerol; Glycolate; Reduced glutathione; Guanine; H2O; Hydrogen sulfide; H+; Bicarbonate; L-Histidine; Hydroquinone; Hexanoate (n-C6:0); Hypoxanthine; Isobutanol; L-Idonate; L-Isoleucine; Myo-Inositol; Iron bound extracellular staphyloferrin A; Iron bound extracellular staphyloferrin B; Potassium; Lactose; L-Leucine; Lipoate; Laminaribiose; L-Lysine; D-Malate; L-Malate; Maltose; Maltoheptaose; Maltohexaose; Maltotriose; Maltotetraose; D-Mannose; Mannobiose (beta-1,4); Melibiose; Methanol; Met L ala L C8H16N2O3S; D-Methionine; L-Methionine.

Boundary reactions, extracellular space, both ways: L methionine R oxide; L Methionine S oxide; L-methionine-R-sulfoxide; L-Methionine Sulfoxide; Magnesium; S-Methyl-L-methionine; Manganese; D-Mannitol; Molybdate; Methanesulfonate; Ammonium; Nitrite; Nitrate; O2; Octadecenoate (n-C18:1); Ornithine; Oxalate; Phenylacetic acid; Phenylacetaldehyde; Phenylethyl alcohol; Phenethylamine; L-Phenylalanine; Protoheme; Phosphate; Propionate (n-C3:0); Propanoyl phosphate; Diphosphate; L-Proline; Proline-histidine-glutamine tripeptide; Putrescine; Pyoverdine P putida specific; Pyruvate; Raffinose; Ribitol; D-Ribose; Riboflavin C17H20N4O6; L-Rhamnose; Sulfur; Salmochelin-S4; Salmochelin-S4-Fe-III; D-Sorbitol; Selenate; D-Serine; L-Serine; Serine-glutamine-glycine tripeptide; Shikimate; Selenite; Sulfite; Sulfate; Spermidine; Starch; Staphyloferrin A; Staphyloferrin B; Succinate; Sucrose; L-tartrate; Taurine; Tetrathionate; Thiamin; L-Threonine; 2 4 6 Trinitrotoluene; Trehalose; L-Tryptophan; Thiosulfate; L-Tyrosine; Undecaprenyl diphosphate; Undecaprenyl phosphate; Uracil; Urate; Urea; L-Valine; Xanthine; Xylotriose; D-Xylose; Xylan (4 backbone units, 1 glcur side chain); Xylobiose; Zinc.